iFF708 (Sophlechim/Modelagem-in-silico-de-plataformas-microbianas-em-escala-gen-mica): Glutathione metabolism
Organism: Saccharomyces cerevisiae S288C
7 reactions and 7 genes.

1. Glutamate--cysteine ligase (GSH1), EC 6.3.2.2
   L-glutamate_C5H9NO4 + ATP_C10H16N5O13P3 + L-cysteine_C3H7NO2S → gamma-L-glutamyl-L-cysteine_C8H14N2O5S + phosphate_H3O4P + ADP_C10H15N5O10P2  (cytosol)
   Genes: GSH1 [YJL101C]

2. Glutathione synthetase (GSH2), EC 6.3.2.3
   gamma-L-glutamyl-L-cysteine_C8H14N2O5S + ATP_C10H16N5O13P3 + glycine_C2H5NO2 → phosphate_H3O4P + glutathione_C10H17N3O6S + ADP_C10H15N5O10P2  (cytosol)
   Genes: GSH2 [YOL049W]

3. Glutathione peroxidase 1 (GPX1), EC 1.11.1.9
   hydrogen peroxide_H2O2 + 2 glutathione_C10H17N3O6S ⇌ oxidized glutathione_C20H32N6O12S2  (cytosol)
   Genes: GPX1 [YKL026C]

4. Glutathione peroxidase 2 (GPX2), EC 1.11.1.9
   hydrogen peroxide_H2O2 + 2 glutathione_C10H17N3O6S ⇌ oxidized glutathione_C20H32N6O12S2  (cytosol)
   Genes: GPX2 [YBR244W]

5. Glutathione reductase (GLR1), EC 1.8.1.7
   NADPH_C21H30N7O17P3 + oxidized glutathione_C20H32N6O12S2 → NADP(+)_C21H28N7O17P3 + glutathione_C10H17N3O6S  (cytosol)
   Genes: GLR1 [YPL091W]

6. Gamma-glutamyltransferase (ECM38), EC 2.3.2.2
   L-alanine_C3H7NO2 + glutathione_C10H17N3O6S → L-cysteinylglycine_C5H10N2O3S + R-S-alanylglycine_C5H9N2O3SR  (cytosol)
   Genes: ECM38 [YLR299W]

7. Peroxiredoxin HYR1 (HYR1), EC 1.11.1.15
   hydrogen peroxide_H2O2 + 2 glutathione_C10H17N3O6S ⇌ oxidized glutathione_C20H32N6O12S2  (cytosol)
   Genes: HYR1 [YIR037W]